Path2Models BMID000000142379: Amino sugar and nucleotide sugar metabolism
Organism: Pan paniscus
44 reactions and 52 genes.
The model assigns no subsystems; reactions are grouped by the KEGG pathway of their KEGG reaction, so a group may be only a fragment of its pathway. Arrows are two-way because the pipeline did not curate directions.

- H2O + UDP-D-glucose(2-) + 2 NAD(+) ⇌ 3 H(+) + 2 NADH(2-) + UDP-alpha-D-glucuronate(3-) in the intracellular. UDP-glucose:NAD+ 6-oxidoreductase (EC 1.1.1.22), encoded by UGDH. KEGG R00286.
- 2 ferrocytochrome b5 + NAD(+) ⇌ NADH(2-) + 2 ferricytochrome b5 in the intracellular. NADH:ferricytochrome-b5 oxidoreductase (EC 1.6.2.2), encoded by CYB5R1 or CYB5R2 or CYB5R3. KEGG R00100.
- 2 H(+) + 2 ferrocytochrome b5 + CMP-N-acetyl-beta-neuraminate + dioxygen ⇌ 2 ferricytochrome b5 + H2O + CMP-N-glycoloyl-beta-neuraminate(2-) in the intracellular. CMP-N-acetylneuraminate,ferrocytochrome-b5:oxygen oxidoreductase (N-acetyl-hydroxylating) (EC 1.14.18.2), encoded by CMAH. KEGG R01115.
- 2 H(+) + 2 ferrocytochrome b5 + N-acetylneuraminate + dioxygen ⇌ 2 ferricytochrome b5 + H2O + N-glycoloylneuraminate in the intracellular. N-acetylneuraminate,ferrocytochrome-b5:oxygen oxidoreductase (N-acetyl-hydroxylating) (EC 1.14.18.2), encoded by CMAH. KEGG R01803.
- H(+) + diphosphate(3-) + CMP-N-glycoloyl-beta-neuraminate(2-) ⇌ N-glycoloylneuraminate + CTP(3-) in the intracellular. CTP:N-glycoloylneuraminate cytidylyltransferase (EC 2.7.7.43), encoded by CMAS. KEGG R04215.
- H(+) + diphosphate(3-) + CMP-N-acetyl-beta-neuraminate ⇌ N-acetylneuraminate + CTP(3-) in the intracellular. CTP:N-acetylneuraminate cytidylyltransferase (EC 2.7.7.43), encoded by CMAS. KEGG R01117.
- H2O + N-acetylneuraminate-9-phosphate ⇌ N-acetylneuraminate + phosphate in the intracellular. N-Acetylneuraminate 9-phosphate phosphohydrolase (EC 3.1.3.29), encoded by NANP. KEGG R01805.
- H2O + N-acetyl-alpha-D-mannosamine + phosphoenolpyruvate ⇌ N-acetylneuraminate + phosphate in the intracellular. phosphoenolpyruvate:N-acetyl-D-mannosamine C-(1-carboxyvinyl)transferase (phosphate-hydrolysing, 2-carboxy-2-oxoethyl-forming) (EC 2.5.1.56, 4.1.3.19), encoded by NANS. KEGG R01804.
- pyruvate + N-acetyl-alpha-D-mannosamine ⇌ N-acetylneuraminate in the intracellular. D-Mannitol:NAD+ 2-oxidoreductase (EC 4.1.3.3), encoded by NPL. KEGG R01811.
- H(+) + UDP-alpha-D-glucuronate(3-) ⇌ CO(2) + UDP-alpha-D-xylose in the intracellular. UDP-D-glucuronate carboxy-lyase (UDP-D-xylose-forming) (EC 4.1.1.35), encoded by UXS1. KEGG R01384.
- H(+) + GDP-4-dehydro-6-deoxy-alpha-D-mannose(2-) + NADPH ⇌ GDP-beta-L-fucose(2-) + NADP(+) in the intracellular. GDP-L-fucose:NADP+ 4-oxidoreductase (3,5-epimerizing) (EC 1.1.1.271), encoded by GFUS. KEGG R05692.
- H2O + GDP-4-dehydro-6-deoxy-alpha-D-mannose(2-) ⇌ GDP-alpha-D-mannose in the intracellular. GDP-mannose 4,6-hydro-lyase (GDP-4-dehydro-6-deoxy-D-mannose-forming) (EC 4.2.1.47), encoded by GMDS. KEGG R00888.
- H(+) + GTP + alpha-D-mannose 1-phosphate(2-) ⇌ diphosphate(3-) + GDP-alpha-D-mannose in the intracellular. GTP:alpha-D-mannose-1-phosphate guanylyltransferase (EC 2.7.7.13), encoded by GMPPA or GMPPB. KEGG R00885.
- H(+) + GDP-alpha-D-mannose + phosphate ⇌ H(+) + GDP(2-) + alpha-D-mannose 1-phosphate(2-) in the intracellular. GDP:D-mannose-1-phosphate guanylyltransferase (EC 2.7.7.22), encoded by GMPPA or GMPPB. KEGG R00883.
- alpha-D-mannose 1-phosphate(2-) ⇌ D-mannopyranose 6-phosphate(2-) in the intracellular. D-mannose 6-phosphate 1,6-phosphomutase (EC 5.4.2.8), encoded by PMM2 or PMM1. KEGG R01818.
- H(+) + D-mannopyranose 6-phosphate(2-) + ADP ⇌ D-mannopyranose + ATP in the intracellular. ATP:D-mannose 6-phosphotransferase (EC 2.7.1.1, 2.7.1.7), encoded by HKDC1 or HK1 or HK2 or HK3. KEGG R01326.
- 2 H(+) + D-mannopyranose 6-phosphate(2-) + Protein histidine ⇌ D-mannopyranose + Protein N(pi)-phospho-L-histidine in the intracellular. Protein-N(pai)-phosphohistidine:sugar N(pai)-phosphotransferase (EC 2.7.1.69), encoded by HKDC1 or HK1 or HK2 or HK3. KEGG R02630.
- beta-D-fructofuranose 6-phosphate(2-) ⇌ D-mannopyranose 6-phosphate(2-) in the intracellular. D-mannose-6-phosphate aldose-ketose-isomerase (EC 5.3.1.8), encoded by MPI. KEGG R00772, R01819.
- H(+) + diphosphate(3-) + UDP-D-glucose(2-) ⇌ H(+) + UTP (3-) + alpha-D-glucose 1-phosphate(2-) in the intracellular. UTP:alpha-D-glucose-1-phosphate uridylyltransferase (EC 2.7.7.9), encoded by UGP2. KEGG R00289.
- alpha-D-glucose 6-phosphate(2-) ⇌ alpha-D-glucose 1-phosphate(2-) in the intracellular. alpha-D-Glucose 1-phosphate 1,6-phosphomutase (EC 5.4.2.10, 5.4.2.2, 5.4.2.5, 5.4.2.6, 5.4.2.8), encoded by PGM1 or PGM2. KEGG R00959.
- alpha-D-galactose 1-phosphate(2-) + UDP-D-glucose(2-) ⇌ alpha-D-glucose 1-phosphate(2-) + UDP-alpha-D-galactose in the intracellular. UDP-glucose:alpha-D-galactose-1-phosphate uridylyltransferase (EC 2.7.7.12), encoded by IL11RA. KEGG R00955.
- UDP-D-glucose(2-) ⇌ UDP-alpha-D-galactose in the intracellular. UDP-glucose 4-epimerase (EC 5.1.3.2), encoded by GALE. KEGG R00291.
- H(+) + diphosphate(3-) + UDP-alpha-D-galactose ⇌ H(+) + UTP (3-) + alpha-D-galactose 1-phosphate(2-) in the intracellular. UTP:alpha-D-galactose-1-phosphate uridylyltransferase (EC 2.7.7.10), encoded by IL11RA. KEGG R00502.
- H(+) + alpha-D-galactose 1-phosphate(2-) + ADP ⇌ ATP + D-galactopyranose in the intracellular. ATP:D-galactose 1-phosphotransferase (EC 2.7.1.6), encoded by GALK1 or GALK2. KEGG R01092.
- H(+) + diphosphate(3-) + UDP-N-acetyl-alpha-D-glucosamine(2-) ⇌ H(+) + UTP (3-) + N-acetyl-alpha-D-glucosamine 1-phosphate(2-) in the intracellular. UTP:N-acetyl-alpha-D-glucosamine-1-phosphate uridylyltransferase (EC 2.7.7.23), encoded by UAP1 or UAP1L1. KEGG R00416.
- N-acetyl-D-glucosamine 6-phosphate ⇌ N-acetyl-alpha-D-glucosamine 1-phosphate(2-) in the intracellular. N-Acetyl-D-glucosamine 1-phosphate 1,6-phosphomutase (EC 5.4.2.3), encoded by PGM3. KEGG R08193.
- H(+) + beta-L-fucose 1-phosphate(2-) + ADP ⇌ ATP + L-fucose in the intracellular. ATP:6-deoxy-L-galactose 1-phosphotransferase (EC 2.7.1.52), encoded by FCSK. KEGG R03161.
- H(+) + N-acetyl-D-glucosamine 6-phosphate + ADP ⇌ N-acetyl-D-glucosamine + ATP in the intracellular. D-Mannitol:NAD+ 2-oxidoreductase (EC 2.7.1.59), encoded by NAGK. KEGG R01201.
- N-acetyl-alpha-D-mannosamine ⇌ N-acetyl-D-glucosamine in the intracellular. D-Mannitol:NAD+ 2-oxidoreductase (EC 5.-.-.-, 5.1.3.8), encoded by RENBP. KEGG R01207.
- N,N'-diacetylchitobiose + H2O ⇌ 2 N-acetyl-D-glucosamine in the intracellular. chitobiose N-acetylglucosaminohydrolase (EC 3.2.1.52), encoded by HEXA or HEXB. KEGG R00022, R06141.
- H2O + chitin ⇌ N-acetyl-D-glucosamine + chitin in the intracellular. D-Mannitol:NAD+ 2-oxidoreductase (EC 3.2.1.14), encoded by CHI3L2 or CHIA or CHIT1 or CHI3L1. KEGG R01206, R06081.
- H2O + chitin ⇌ N-acetyl-D-glucosaminide + chitin in the intracellular. [1,4-(N-Acetyl-beta-D-glucosaminyl)]n glycanohydrolase (EC 3.2.1.14), encoded by CHI3L2 or CHIA or CHIT1 or CHI3L1. KEGG R02334, R06082.
- H2O + UDP-N-acetyl-alpha-D-glucosamine(2-) ⇌ H(+) + UDP + N-acetyl-alpha-D-mannosamine in the intracellular. UDP-N-acetyl-D-glucosamine 2-epimerase (EC 3.2.1.-, 3.2.1.183, 5.1.3.14), encoded by GNE. KEGG R00414.
- H(+) + N-acetyl-D-mannosamine-6-phosphate + ADP ⇌ ATP + N-acetyl-alpha-D-mannosamine in the intracellular. ATP:N-acyl-D-mannosamine 6-phosphotransferase (EC 2.7.1.59, 2.7.1.60), encoded by GNE. KEGG R02705.
- N-acetyl-D-mannosamine-6-phosphate + H2O + phosphoenolpyruvate ⇌ N-acetylneuraminate-9-phosphate + phosphate in the intracellular. phosphoenolpyruvate:N-acetyl-D-mannosamine-6-phosphate C-(1-carboxyvinyl)transferase (phosphate-hydrolysing, 2-carboxy-2-oxoethyl-forming) (EC 2.5.1.56, 2.5.1.57), encoded by NANS. KEGG R04435.
- H2O + N-acetyl-D-glucosamine 6-phosphate ⇌ acetate + 2-ammonio-2-deoxy-D-glucopyranose 6-phosphate(1-) in the intracellular. N-Acetyl-D-glucosamine-6-phosphate amidohydrolase (EC 3.5.1.25), encoded by AMDHD2. KEGG R02059.
- L-glutamine zwitterion + beta-D-fructofuranose 6-phosphate(2-) ⇌ 2-ammonio-2-deoxy-D-glucopyranose 6-phosphate(1-) + L-glutamate in the intracellular. L-glutamine:D-fructose-6-phosphate isomerase (deaminating) (EC 2.6.1.16), encoded by GFPT2 or GFPT1 or GNPDA1 or GNPDA2. KEGG R00768.
- H2O + 2-ammonio-2-deoxy-D-glucopyranose 6-phosphate(1-) ⇌ NH4(+) + beta-D-fructofuranose 6-phosphate(2-) in the intracellular. D-glucosamine-6-phosphate aminohydrolase (ketol isomerizing) (EC 3.5.99.6), encoded by GNPDA1 or GNPDA2 or GFPT2 or GFPT1. KEGG R00765.
- beta-D-fructofuranose 6-phosphate(2-) ⇌ alpha-D-glucose 6-phosphate(2-) in the intracellular. alpha-D-Glucose 6-phosphate ketol-isomerase (EC 5.3.1.9), encoded by GPI. KEGG R02740.
- H(+) + alpha-D-glucose 6-phosphate(2-) + ADP ⇌ ATP + alpha-D-glucose in the intracellular. ATP:alpha-D-glucose 6-phosphotransferase (EC 2.7.1.1, 2.7.1.2), encoded by GCK or HKDC1 or HK1 or HK2 or HK3 or G6PC1 or G6PC2 or ADPGK. KEGG R01786.
- an oligophosphate + alpha-D-glucose ⇌ an oligophosphate + alpha-D-glucose 6-phosphate(2-) in the intracellular. Polyphosphate:D-glucose 6-phosphotransferase (EC 2.7.1.63), encoded by HKDC1 or HK1 or G6PC1 or GCK or HK2 or G6PC2 or ADPGK or HK3. KEGG R02189.
- H(+) + ADP + beta-D-fructofuranose 6-phosphate(2-) ⇌ beta-D-fructofuranose + ATP in the intracellular. ATP:D-fructose 6-phosphotransferase (EC 2.7.1.1, 2.7.1.4), encoded by HKDC1 or HK1 or HK2 or HK3. KEGG R00760, R00867.
- H(+) + CoA + N-acetyl-D-glucosamine 6-phosphate ⇌ acetyl-CoA(4-) + 2-ammonio-2-deoxy-D-glucopyranose 6-phosphate(1-) in the intracellular. acetyl-CoA:D-glucosamine-6-phosphate N-acetyltransferase (EC 2.3.1.4), encoded by GNPNAT1. KEGG R02058.
- H(+) + 2-ammonio-2-deoxy-D-glucopyranose 6-phosphate(1-) + ADP ⇌ ATP + 2-ammonio-2-deoxy-D-glucopyranose in the intracellular. ATP:D-glucosamine 6-phosphotransferase (EC 2.7.1.1, 2.7.1.59, 2.7.1.8), encoded by HKDC1 or HK1 or HK2 or HK3. KEGG R01961.